One subsystem of Lactobacillus rhamnosus strain Lrh29 (Tjmoutinho/Lactobacillus), a genome-scale metabolic model of Lacticaseibacillus rhamnosus: 12 reactions and 14 genes.
The model file names no subsystems; reactions are grouped by the subsystem or pathway that their identifiers have in BiGG, VMH, KEGG or MetaCyc, so a group may be only a fragment of its pathway.

1. Succinate-semialdehyde:NADP+ oxidoreductase, EC 1.2.1.16, 1.2.1.79
   H2O + NADP + 4-Oxobutanoate -> NADPH + Succinate + 2 H+  (cytosol)
   Genes: 47715_._141_._peg_._1398

2. N-Acetyl-L-aspartate amidohydrolase, EC 3.5.1.15
   H2O + N-Acetyl-L-aspartate <-> Acetate + L-Aspartate  (cytosol)
   Genes: 47715_._141_._peg_._115

3. L-Aspartate:2-oxoglutarate aminotransferase, EC 2.6.1.1
   2-Oxoglutarate + L-Aspartate <-> L-Glutamate + Oxaloacetate  (cytosol)
   Genes: 47715_._141_._peg_._1543 or 47715_._141_._peg_._1702 or 47715_._141_._peg_._605

4. L-Glutamate:ammonia ligase (ADP-forming), EC 6.3.1.2
   ATP + NH3 + L-Glutamate -> ADP + Phosphate + L-Glutamine + H+  (cytosol)
   Genes: 47715_._141_._peg_._1408

5. L-Glutamate:NADP+ oxidoreductase (transaminating), EC 1.4.1.13
   NADP + 2 L-Glutamate <-> NADPH + 2-Oxoglutarate + L-Glutamine + H+  (cytosol)
   Genes: 47715_._141_._peg_._2933 and 47715_._141_._peg_._2934

6. L-Glutamate:NADP+ oxidoreductase (deaminating), EC 1.4.1.3, 1.4.1.4
   H2O + NADP + L-Glutamate <-> NADPH + NH3 + 2-Oxoglutarate + H+  (cytosol)
   Genes: 47715_._141_._peg_._726

7. L-Citrulline:L-aspartate ligase (AMP-forming), EC 6.3.4.5
   ATP + L-Aspartate + Citrulline <-> PPi + AMP + 2 H+ + L-Argininosuccinate  (cytosol)
   Genes: 47715_._141_._peg_._175

8. 2-(Nomega-L-arginino)succinate arginine-lyase (fumarate-forming), EC 4.3.2.1
   L-Argininosuccinate <-> L-Arginine + Fumarate  (cytosol)
   Genes: 47715_._141_._peg_._176

9. L-Aspartate ammonia-lyase, EC 3.5.1.38, 4.3.1.1
   L-Aspartate <-> NH3 + Fumarate  (cytosol)
   Genes: 47715_._141_._peg_._480

10. Succinate-semialdehyde:NAD+ oxidoreductase, EC 1.2.1.16, 1.2.1.24
   H2O + NAD + 4-Oxobutanoate -> NADH + Succinate + 2 H+  (cytosol)
   Genes: 47715_._141_._peg_._1398

11. Carbon-dioxide:ammonia ligase (ADP-forming,carbamate-phosphorylating), EC 6.3.4.16, 6.3.4.16-
   H2O + 2 ATP + CO2 + NH3 <-> 2 ADP + Phosphate + 3 H+ + Carbamoylphosphate  (cytosol)
   Genes: 47715_._141_._peg_._1584

12. L-Asparagine amidohydrolase, EC 3.5.1.1, 3.5.1.38
   H2O + L-Asparagine -> NH3 + L-Aspartate  (cytosol)
   Genes: 47715_._141_._peg_._2718

Genes: 47715_._141_._peg_._1398, 47715_._141_._peg_._176, 47715_._141_._peg_._115, 47715_._141_._peg_._1408, 47715_._141_._peg_._1584, 47715_._141_._peg_._726, 47715_._141_._peg_._1543, 47715_._141_._peg_._1702, 47715_._141_._peg_._605, 47715_._141_._peg_._175, 47715_._141_._peg_._2933, 47715_._141_._peg_._2934, 47715_._141_._peg_._2718, 47715_._141_._peg_._480

Subsystem: Alanine, aspartate and glutamate metabolism